Model Exported from COBRA Toolbox (emilpaulitz/PCM): MetaCyc:geranylgeranyl diphosphate biosynthesis
Organism: an organism or community that the file does not name
20 reactions and 9 genes.

1. geranylgeranyl pyrophosphate synthetase d0, EC 2.5.1.29
   [PR0101] Isopentenyl_diphosphate + [PR010301] trans_trans-Farnesyl_diphosphate + 11.6275 prot_Q76FS5 → Diphosphate, Pyrophosphate + Geranylgeranyl_diphosphate  (chloroplast)
   Genes: At1g17050

2. geranylgeranyl_pyrophosphate_synthetase_d0 (reversible), EC 2.5.1.29
   Diphosphate, Pyrophosphate + Geranylgeranyl_diphosphate + 11.6275 prot_Q76FS5 → [PR0101] Isopentenyl_diphosphate + [PR010301] trans_trans-Farnesyl_diphosphate  (chloroplast)
   Genes: At1g17050

3. geranylgeranyl pyrophosphate synthetase d0, EC 2.5.1.29
   [PR0101] Isopentenyl_diphosphate + [PR010301] trans_trans-Farnesyl_diphosphate + 8.44217 prot_G01133 + 7.40884 prot_G01134 → Diphosphate, Pyrophosphate + Geranylgeranyl_diphosphate  (chloroplast)
   Genes: ATAre_2_4G43630 and ATAre_2_4G45320

4. geranylgeranyl_pyrophosphate_synthetase_d0 (reversible), EC 2.5.1.29
   Diphosphate, Pyrophosphate + Geranylgeranyl_diphosphate + 8.44217 prot_G01133 + 7.40884 prot_G01134 → [PR0101] Isopentenyl_diphosphate + [PR010301] trans_trans-Farnesyl_diphosphate  (chloroplast)
   Genes: ATAre_2_4G43630 and ATAre_2_4G45320

5. geranylgeranyl pyrophosphate synthetase d0, EC 2.5.1.29
   [PR0101] Isopentenyl_diphosphate + [PR010301] trans_trans-Farnesyl_diphosphate + 7.84444 prot_G00471 → Diphosphate, Pyrophosphate + Geranylgeranyl_diphosphate  (chloroplast)
   Genes: ATAre_2_2G18600

6. geranylgeranyl_pyrophosphate_synthetase_d0 (reversible), EC 2.5.1.29
   Diphosphate, Pyrophosphate + Geranylgeranyl_diphosphate + 7.84444 prot_G00471 → [PR0101] Isopentenyl_diphosphate + [PR010301] trans_trans-Farnesyl_diphosphate  (chloroplast)
   Genes: ATAre_2_2G18600

7. geranylgeranyl pyrophosphate synthetase d0, EC 2.5.1.29
   [PR0101] Isopentenyl_diphosphate + [PR010301] trans_trans-Farnesyl_diphosphate + 11.2293 prot_Q8S948 → Diphosphate, Pyrophosphate + Geranylgeranyl_diphosphate  (chloroplast)
   Genes: At1g78510

8. geranylgeranyl_pyrophosphate_synthetase_d0 (reversible), EC 2.5.1.29
   Diphosphate, Pyrophosphate + Geranylgeranyl_diphosphate + 11.2293 prot_Q8S948 → [PR0101] Isopentenyl_diphosphate + [PR010301] trans_trans-Farnesyl_diphosphate  (chloroplast)
   Genes: At1g78510

9. geranylgeranyl pyrophosphate synthetase d0, EC 2.5.1.29
   [PR0101] Isopentenyl_diphosphate + [PR010301] trans_trans-Farnesyl_diphosphate + 8.14596 prot_G00777 → Diphosphate, Pyrophosphate + Geranylgeranyl_diphosphate  (chloroplast)
   Genes: ATAre_2_3G23500

10. geranylgeranyl_pyrophosphate_synthetase_d0 (reversible), EC 2.5.1.29
   Diphosphate, Pyrophosphate + Geranylgeranyl_diphosphate + 8.14596 prot_G00777 → [PR0101] Isopentenyl_diphosphate + [PR010301] trans_trans-Farnesyl_diphosphate  (chloroplast)
   Genes: ATAre_2_3G23500

11. geranylgeranyl pyrophosphate synthetase d0, EC 2.5.1.29
   [PR0101] Isopentenyl_diphosphate + [PR010301] trans_trans-Farnesyl_diphosphate + 8.12197 prot_G00836 → Diphosphate, Pyrophosphate + Geranylgeranyl_diphosphate  (chloroplast)
   Genes: ATAre_2_3G23530

12. geranylgeranyl_pyrophosphate_synthetase_d0 (reversible), EC 2.5.1.29
   Diphosphate, Pyrophosphate + Geranylgeranyl_diphosphate + 8.12197 prot_G00836 → [PR0101] Isopentenyl_diphosphate + [PR010301] trans_trans-Farnesyl_diphosphate  (chloroplast)
   Genes: ATAre_2_3G23530

13. geranylgeranyl pyrophosphate synthetase d0, EC 2.5.1.29
   [PR0101] Isopentenyl_diphosphate + [PR010301] trans_trans-Farnesyl_diphosphate + 8.1649 prot_G00675 → Diphosphate, Pyrophosphate + Geranylgeranyl_diphosphate  (chloroplast)
   Genes: ATAre_2_3G23550

14. geranylgeranyl_pyrophosphate_synthetase_d0 (reversible), EC 2.5.1.29
   Diphosphate, Pyrophosphate + Geranylgeranyl_diphosphate + 8.1649 prot_G00675 → [PR0101] Isopentenyl_diphosphate + [PR010301] trans_trans-Farnesyl_diphosphate  (chloroplast)
   Genes: ATAre_2_3G23550

15. geranylgeranyl pyrophosphate synthetase d0, EC 2.5.1.29
   [PR0101] Isopentenyl_diphosphate + [PR010301] trans_trans-Farnesyl_diphosphate + 8.08611 prot_G00897 → Diphosphate, Pyrophosphate + Geranylgeranyl_diphosphate  (chloroplast)
   Genes: ATAre_2_3G37960

16. geranylgeranyl_pyrophosphate_synthetase_d0 (reversible), EC 2.5.1.29
   Diphosphate, Pyrophosphate + Geranylgeranyl_diphosphate + 8.08611 prot_G00897 → [PR0101] Isopentenyl_diphosphate + [PR010301] trans_trans-Farnesyl_diphosphate  (chloroplast)
   Genes: ATAre_2_3G37960

17. geranylgeranyl pyrophosphate synthetase d0, EC 2.5.1.29
   [PR0101] Isopentenyl_diphosphate + [PR010301] trans_trans-Farnesyl_diphosphate + 8.44217 prot_G01133 → Diphosphate, Pyrophosphate + Geranylgeranyl_diphosphate  (chloroplast)
   Genes: ATAre_2_4G43630

18. geranylgeranyl_pyrophosphate_synthetase_d0 (reversible), EC 2.5.1.29
   Diphosphate, Pyrophosphate + Geranylgeranyl_diphosphate + 8.44217 prot_G01133 → [PR0101] Isopentenyl_diphosphate + [PR010301] trans_trans-Farnesyl_diphosphate  (chloroplast)
   Genes: ATAre_2_4G43630

19. geranylgeranyl pyrophosphate synthetase d0, EC 2.5.1.29
   [PR0101] Isopentenyl_diphosphate + [PR010301] trans_trans-Farnesyl_diphosphate + 7.84444 prot_G00471 + 7.40884 prot_G01134 → Diphosphate, Pyrophosphate + Geranylgeranyl_diphosphate  (chloroplast)
   Genes: ATAre_2_2G18600 and ATAre_2_4G45320

20. geranylgeranyl_pyrophosphate_synthetase_d0 (reversible), EC 2.5.1.29
   Diphosphate, Pyrophosphate + Geranylgeranyl_diphosphate + 7.84444 prot_G00471 + 7.40884 prot_G01134 → [PR0101] Isopentenyl_diphosphate + [PR010301] trans_trans-Farnesyl_diphosphate  (chloroplast)
   Genes: ATAre_2_2G18600 and ATAre_2_4G45320

Genes: At1g17050, ATAre_2_4G43630, ATAre_2_4G45320, ATAre_2_2G18600, At1g78510, ATAre_2_3G23500, ATAre_2_3G23530, ATAre_2_3G23550, ATAre_2_3G37960